Tyrosine metabolism in Alteromonas macleodii (strain Balearic Sea AD45)
Subsystem of Path2Models BMID000000142323, a genome-scale metabolic model of Alteromonas macleodii (strain Balearic Sea AD45). It holds 9 reactions and 8 genes.
The model assigns no subsystems; reactions are grouped by the KEGG pathway of their KEGG reaction, so a group may be only a fragment of its pathway. Arrows are two-way because the pipeline did not curate directions.

1. Succinate-semialdehyde:NADP+ oxidoreductase, EC 1.2.1.16, 1.2.1.79
   2 H(+) + succinate(2-) + NADPH <=> 4-oxobutanoate + H2O + NADP(+)  (intracellular)
   Genes: AMBAS45_19235

2. Succinate-semialdehyde:NAD+ oxidoreductase, EC 1.2.1.16, 1.2.1.24
   2 H(+) + NADH(2-) + succinate(2-) <=> 4-oxobutanoate + H2O + NAD(+)  (intracellular)
   Genes: AMBAS45_19235

3. 3,4-dihydroxyphenylethyleneglycol:NAD+ oxidoreductase, EC 1.1.1.1
   3,4-dihydroxyphenylethyleneglycol + NAD(+) <=> H(+) + NADH(2-) + 3,4-dihydroxymandelaldehyde  (intracellular)
   Genes: AMBAS45_15075

4. Homogentisate:oxygen 1,2-oxidoreductase (decyclizing), EC 1.13.11.5
   H(+) + 4-maleylacetoacetate <=> homogentisate + dioxygen  (intracellular)
   Genes: AMBAS45_07385

5. 4-Hydroxyphenylpyruvate:oxygen oxidoreductase (hydroxylating,decarboxylating), EC 1.13.11.27
   CO(2) + homogentisate <=> 3-(4-hydroxyphenyl)pyruvate + dioxygen  (intracellular)
   Genes: AMBAS45_07380

6. L-tyrosine:2-oxoglutarate aminotransferase, EC 2.6.1.1, 2.6.1.5, 2.6.1.57, 2.6.1.9
   2-oxoglutarate + L-tyrosine zwitterion <=> 3-(4-hydroxyphenyl)pyruvate + L-glutamate  (intracellular)
   Genes: AMBAS45_11495 or AMBAS45_12665 or AMBAS45_16200

7. L-Tyrosine:oxygen oxidoreductase (deaminating), EC 1.4.3.2
   H(+) + H2O + dioxygen + L-tyrosine zwitterion <=> H(+) + NH4(+) + 3-(4-hydroxyphenyl)pyruvate + hydrogen peroxide  (intracellular)
   Genes: AMBAS45_11495 or AMBAS45_12665 or AMBAS45_16200

8. L-tyrosine:pyruvate aminotransferase, EC 2.6.1.58
   pyruvate + L-tyrosine zwitterion <=> 3-(4-hydroxyphenyl)pyruvate + L-alanine zwitterion  (intracellular)
   Genes: AMBAS45_11495 or AMBAS45_12665 or AMBAS45_16200

9. 4-fumarylacetoacetate fumarylhydrolase, EC 3.7.1.2
   H2O + 4-fumarylacetoacetate(2-) <=> H(+) + acetoacetate + fumarate(2-)  (intracellular)
   Genes: AMBAS45_05375